SRR9205972.asm1 (Gibbons-Lab/2021_microbiome_course_data): Nitrogen metabolism
Organism: an organism or community that the file does not name
5 reactions and 4 genes.
The model file names no subsystems; reactions are grouped by the subsystem or pathway that their identifiers have in BiGG, VMH, KEGG or MetaCyc, so a group may be only a fragment of its pathway.

1. Allantoinase, EC 3.5.2.5
   Allantoin + H2O => Allantoate + H+  (cytosol)
   Genes: k141_3_178
   Rhea 30819, 30820; MetaNetX MNXR95769

2. Glutamate dehydrogenase (NAD), EC 1.4.1.2, 1.4.1.3, 1.4.1.4
   L-Glutamate + H2O + NAD+ <=> 2-Oxoglutarate + 2 H+ + NADH + Ammonia  (cytosol)
   Genes: k141_19_38
   Rhea 15133, 15134; KEGG R00243; MetaNetX MNXR100085

3. Glycine cleavage system, cytosol, EC 1.4.4.2, 1.8.1.4, 2.1.2.10
   CO2 + 5,10-Methylenetetrahydrofolate + NADH + Ammonium => Glycine + NAD+ + 5,6,7,8-Tetrahydrofolate  (cytosol)
   Genes: k141_3_15
   Rhea 27758, 27759; KEGG R01221; MetaNetX MNXR100330

4. NADH:flavorubredoxin oxidoreductase, EC 1.7.1.14
   H+ + NADH + 2 Nitric oxide => H2O + Nitrous oxide + NAD+  (cytosol)
   Genes: k141_71_51
   Rhea 29607, 29608; KEGG R02492; MetaNetX MNXR101954

5. Ureidoglycolate hydrolase, EC 3.5.1.116, 3.5.3.19
   H2O + 2 H+ + (-)-Ureidoglycolate => CO2 + Glyoxylate + 2 Ammonium  (cytosol)
   Rhea 19809, 19810; KEGG R00469; MetaNetX MNXR105091

Genes: k141_3_178, k141_19_38, k141_3_15, k141_71_51